One subsystem of AGORA2 Cronobacter sakazakii 701, a genome-scale metabolic model of Cronobacter sakazakii 701, version 2.01: 34 reactions and 55 genes.

1. 6-phospho-beta-glucosidase, EC 3.2.1.86
   H2O + Salicin 6-phosphate => 2-(Hydroxymethyl)phenol + D-Glucose 6-phosphate  (cytosol)
   Genes: BN129_RS06085 or WP_004386502.1 or WP_004385669.1 or BN129_RS16945

2. alpha-D-Glucose 6-phosphate ketol-isomerase, EC 5.3.1.9
   D-Glucose 6-phosphate <=> beta-D-glucose 6-phosphate  (cytosol)
   Genes: BN129_RS18500 or WP_004387524.1

3. beta-D-Glucose 6-phosphate ketol-isomerase, EC 5.3.1.9
   beta-D-glucose 6-phosphate <=> D-Fructose 6-phosphate  (cytosol)
   Genes: WP_004387524.1 or BN129_RS18500

4. Phosphofructokinase, EC 2.7.1.11
   ATP + D-Fructose 6-phosphate => ADP + D-Fructose 1,6-bisphosphate + H+  (cytosol)
   Genes: BN129_RS08875 or BN129_RS20090

5. Fructose-Bisphosphate Aldolase, EC 4.1.2.13
   D-Fructose 1,6-bisphosphate <=> Dihydroxyacetone phosphate + Glyceraldehyde 3-phosphate  (cytosol)
   Genes: BN129_RS07470 or BN129_RS14015

6. Triose-Phosphate Isomerase, EC 5.3.1.1
   Dihydroxyacetone phosphate <=> Glyceraldehyde 3-phosphate  (cytosol)
   Genes: BN129_RS21825

7. Glyceraldehyde-3-Phosphate Dehydrogenase, EC 1.2.1.12, 1.2.1.59
   Glyceraldehyde 3-phosphate + NAD+ + phosphate <=> 3-Phospho-D-glyceroyl phosphate + H+ + NADH  (cytosol)
   Genes: BN129_RS08685

8. Acylphosphatase, EC 3.6.1.7
   3-Phospho-D-glyceroyl phosphate + H2O => 3-Phospho-D-glycerate + H+ + phosphate  (cytosol)
   Genes: BN129_RS07785

9. Phosphoglycerate Kinase, EC 2.7.2.3
   3-Phospho-D-glycerate + ATP <=> 3-Phospho-D-glyceroyl phosphate + ADP  (cytosol)
   Genes: BN129_RS07475 or pgk

10. Diphosphoglyceromutase, EC 5.4.2.4
   3-Phospho-D-glyceroyl phosphate <=> 2,3-bisphosphonato-D-glycerate(5-) + H+  (cytosol)
   Genes: BN129_RS13825

11. D-Glyceraldehyde-3-phosphate:NADP+ oxidoreductase(phosphorylating), EC 1.2.1.13, 1.2.1.59
   Glyceraldehyde 3-phosphate + NADP+ + phosphate <=> 3-Phospho-D-glyceroyl phosphate + H+ + NADPH  (cytosol)
   Genes: BN129_RS06590

12. Phosphoglycerate Mutase, EC 5.4.2.1, 5.4.2.11, 5.4.2.12
   D-Glycerate 2-phosphate <=> 3-Phospho-D-glycerate  (cytosol)
   Genes: (BN129_RS24585 or BN129_RS05855 or BN129_RS24095 or WP_007854589.1) or (WP_004388490.1_B or WP_004388490.1_A or BN129_RS20145 or BN129_RS20150)

13. Fructose-Bisphosphatase, EC 3.1.3.11
   D-Fructose 1,6-bisphosphate + H2O => D-Fructose 6-phosphate + phosphate  (cytosol)
   Genes: BN129_RS13700

14. Glucose-6-Phosphate Isomerase, EC 5.3.1.9
   D-Glucose 6-phosphate <=> D-Fructose 6-phosphate  (cytosol)
   Genes: BN129_RS18500 or WP_004387524.1

15. Phosphoglucomutase, EC 5.4.2.2, 5.4.2.5, 5.4.2.8
   D-Glucose 1-phosphate <=> D-Glucose 6-phosphate  (cytosol)

16. Salicin 6 phosphate glucohydrolase, EC 3.2.1.86
   H2O + Salicin 6-phosphate => 2-(Hydroxymethyl)phenol + beta-D-glucose 6-phosphate  (cytosol)
   Genes: BN129_RS01475 or (BN129_RS16945 or WP_004385669.1 or WP_004386502.1 or BN129_RS06085) or (WP_004386502.1 or BN129_RS06085 or BN129_RS16945 or WP_004385669.1)

17. Arbutin 6-phosphate glucohydrolase, EC 3.2.1.86
   Arbutin 6-phosphate + H2O => D-Glucose 6-phosphate + Hydroquinone  (cytosol)
   Genes: WP_004386502.1 or BN129_RS06085 or WP_004385669.1 or BN129_RS16945

18. Arbutin 6-phosphate glucohydrolase, EC 3.2.1.86
   Arbutin 6-phosphate + H2O => beta-D-glucose 6-phosphate + Hydroquinone  (cytosol)
   Genes: BN129_RS01475 or (WP_004386502.1 or BN129_RS06085 or BN129_RS16945 or WP_004385669.1) or (WP_004386502.1 or BN129_RS06085 or BN129_RS16945 or WP_004385669.1)

19. alcohol dehydrogenase (ethanol), EC 1.1.1.1, 1.1.1.71
   Ethanol + NAD+ <=> Acetaldehyde + H+ + NADH  (cytosol)
   Genes: (BN129_RS06370 or BN129_RS12005) or (BN129_RS06370 or BN129_RS12005)

20. Aldehyde Dehydrogenase (Acetaldehyde, NAD), EC 1.2.1.3, 1.2.1.5
   Acetaldehyde + H2O + NAD+ => Acetate + 2 H+ + NADH  (cytosol)
   Genes: WP_007850080.1 or BN129_RS10695 or WP_007849390.1

21. 6-phospho-beta-glucosidase, EC 3.2.1.86
   6-Phospho-beta-D-glucosyl-(1,4)-D-glucose + H2O => D-Glucose 6-phosphate + D-glucose  (cytosol)
   Genes: (WP_004385669.1 or BN129_RS16945 or WP_004386502.1 or BN129_RS06085) or (BN129_RS16945 or WP_004385669.1 or WP_004386502.1 or BN129_RS06085)

22. aldose 1-epimerase (glucose), reversible, EC 5.1.3.3
   beta D-glucose <=> D-glucose  (cytosol)
   Genes: BN129_RS05860 or BN129_RS05875

23. Hexokinase (D-Glucose:ATP), EC 2.7.1.1, 2.7.1.2
   ATP + D-glucose => ADP + D-Glucose 6-phosphate + H+  (cytosol)

24. Enolase, EC 4.2.1.11
   D-Glycerate 2-phosphate <=> H2O + Phosphoenolpyruvate  (cytosol)
   Genes: eno or BN129_RS16510

25. Pyruvate Kinase, EC 2.7.1.40
   ADP + H+ + Phosphoenolpyruvate => ATP + Pyruvate  (cytosol)
   Genes: pykF or WP_007850825.1 or BN129_RS09100 or BN129_RS12775

26. L-Lactate Dehydrogenase, EC 1.1.1.27
   L-lactate + NAD+ <=> H+ + NADH + Pyruvate  (cytosol)

27. phosphoenolpyruvate synthase, EC 2.7.9.2
   ATP + H2O + Pyruvate => AMP + 2 H+ + Phosphoenolpyruvate + phosphate  (cytosol)
   Genes: BN129_RS09020 or WP_007849488.1 or BN129_RS09015 or WP_044594561.1

28. fructose-1-phosphate kinase, EC 2.7.1.56
   ATP + D-Fructose 1-phosphate => ADP + D-Fructose 1,6-bisphosphate + H+  (cytosol)
   Genes: ((fruK or BN129_RS14370) and unknown gene) or (BN129_RS05865 or WP_004386742.1)

29. Glucose-1-phosphatase, irreversible
   D-Glucose 1-phosphate + H2O => D-glucose + phosphate  (cytosol)
   Genes: yihX

30. glucose-1-phosphate adenylyltransferase, EC 2.7.7.27
   ATP + D-Glucose 1-phosphate + H+ => ADP alpha-D-glucoside(2-) + Diphosphate  (cytosol)
   Genes: (WP_004388020.1 or BN129_RS19290) and unknown gene

31. pyruvate dehydrogenase (dihydrolipoamide) reversible, EC 2.3.1.12
   S-Acetyldihydrolipoamide + CoA <=> Acetyl-CoA + dihydrolipoamide  (cytosol)
   Genes: BN129_RS02395

32. Phosphoenolpyruvate Carboxykinase (GTP), EC 4.1.1.32
   GTP + Oxaloacetate => CO2 + GDP + Phosphoenolpyruvate  (cytosol)
   Genes: BN129_RS20265 or WP_007853094.1

33. Phosphofructokinase, EC 2.7.1.11
   ATP + D-Tagatose 6-phosphate => ADP + H+ + D-Tagatose 1,6-biphosphate  (cytosol)
   Genes: (unknown gene and (BN129_RS14370 or fruK)) or BN129_RS20090 or WP_032985146.1 or (BN129_RS05865 or WP_004386742.1)

34. D-Glyceraldehyde:NAD+ Oxidoreductase Ec:1.2.1.3
   D-Glyceraldehyde + H2O + NAD+ <=> D-glycerate + 2 H+ + NADH  (cytosol)
   Genes: WP_007849390.1 or BN129_RS10695 or WP_007850080.1

Genes: BN129_RS06085, WP_004386502.1, WP_004385669.1, BN129_RS16945, BN129_RS01475, BN129_RS07785, BN129_RS06370, BN129_RS12005, WP_007850080.1, BN129_RS10695, WP_007849390.1, BN129_RS13825, eno, BN129_RS16510, BN129_RS07470, BN129_RS14015, BN129_RS13700, fruK, BN129_RS14370, BN129_RS05865, WP_004386742.1, yihX, BN129_RS18500, WP_004387524.1, BN129_RS05860, BN129_RS05875, BN129_RS08685, BN129_RS06590, WP_004388020.1, BN129_RS19290, BN129_RS02395, BN129_RS20265, WP_007853094.1, BN129_RS08875, BN129_RS20090, WP_032985146.1, BN129_RS07475, pgk, BN129_RS24585, BN129_RS05855, BN129_RS24095, WP_007854589.1, WP_004388490.1_B, WP_004388490.1_A, BN129_RS20145, BN129_RS20150, BN129_RS09020, WP_007849488.1, BN129_RS09015, WP_044594561.1, pykF, WP_007850825.1, BN129_RS09100, BN129_RS12775, BN129_RS21825

Subsystem: Glycolysis/gluconeogenesis